AGORA2 Streptococcus pneumoniae GA16531: Alanine and aspartate metabolism
Organism: Streptococcus pneumoniae GA16531
8 reactions and 9 genes.

1. L-alanine dehydrogenase, EC 1.4.1.1
   L-alanine + H2O + NAD+ -> H+ + NADH + Ammonium + Pyruvate  (cytosol)
   Genes: 760781.3.977.peg or 760781.3.978.peg or 760781.3.979.peg

2. Alanine Racemase, EC 5.1.1.1
   L-alanine <-> D-alanine  (cytosol)
   Genes: 760781.3.1701.peg
   Rhea 20252; KEGG R00401; MetaNetX MNXR95693

3. D-alanine--D-alanine ligase (EC 6.3.2.4)
   2 D-alanine + ATP -> ADP + D-Alanyl-D-alanine + H+ + phosphate  (cytosol)
   MetaNetX MNXR614

4. Argininosuccinate Lyase, EC 4.3.2.1
   N(omega)-(L-Arginino)succinate <-> L-arginine + Fumarate  (cytosol)
   Genes: 760781.3.70_25.peg
   Rhea 24023; KEGG R01086; MetaNetX MNXR95948

5. Argininosuccinate Synthase, EC 6.3.4.5
   L-aspartate + ATP + L-citrulline -> AMP + N(omega)-(L-Arginino)succinate + H+ + Diphosphate  (cytosol)
   Genes: 760781.3.123_23.peg
   Rhea 10935; KEGG R01954; MetaNetX MNXR95949

6. asparagine synthetase, EC 6.3.1.1
   L-aspartate + ATP + Ammonium -> AMP + L-asparagine + H+ + Diphosphate  (cytosol)
   Genes: 760781.3.1994.peg
   MetaNetX MNXR81756

7. L-Asparagine Amidohydrolase / Cyanoamino Acid Metabolism / Nitrogen Metabolism Ec:3.5.1.1 Ec:3.5.1.38
   L-asparagine + H2O -> L-aspartate + Ammonium  (cytosol)
   Genes: 760781.3.2021_15.peg
   MetaNetX MNXR81754

8. Aspartate Transaminase, EC 2.6.1.1
   2-Oxoglutarate + L-aspartate <-> L-glutamate + Oxaloacetate  (cytosol)
   Genes: 760781.3.1543.peg
   Rhea 21827; KEGG R00355; MetaNetX MNXR96079

Genes: 760781.3.977.peg, 760781.3.978.peg, 760781.3.979.peg, 760781.3.1701.peg, 760781.3.70_25.peg, 760781.3.123_23.peg, 760781.3.1994.peg, 760781.3.1543.peg, 760781.3.2021_15.peg